iML976 (RamanLab/minRerouting): Alanine and Aspartate Metabolism
Organism: Escherichia coli str. K-12 substr. MG1655
8 reactions and 11 genes.
The model file names no subsystems; reactions are grouped by the subsystem or pathway that their identifiers have in BiGG, VMH, KEGG or MetaCyc, so a group may be only a fragment of its pathway.

reaction | equation | compartment | EC | gene rule | PMID
Alanine racemase | L-Alanine <=> D-Alanine | cytosol | 5.1.1.1 | alr | -
D-Amino acid dehydrogenase | D-Alanine + FAD + H2O => FADH2 + Ammonium + Pyruvate | cytosol | 1.4.99.1 | dadA | -
L-alanine transaminase | 2-Oxoglutarate + L-Alanine <=> L-Glutamate + Pyruvate | cytosol | 2.6.1.2 | alaA or alaC | -
Aspartate transaminase | 2-Oxoglutarate + L-Aspartate <=> L-Glutamate + Oxaloacetate | cytosol | 2.6.1.1 | aspC or tyrB | -
L-asparaginase | L-Asparagine + H2O => L-Aspartate + Ammonium | cytosol | 3.5.1.1, 3.5.1.38, 3.5.5.4 | ansA or iaaA | -
Asparagine synthase (glutamine-hydrolysing) | L-Aspartate + ATP + L-Glutamine + H2O => AMP + L-Asparagine + L-Glutamate + H+ + Diphosphate | cytosol | 6.3.5.4 | asnB | -
Asparagine synthetase | L-Aspartate + ATP + Ammonium => AMP + L-Asparagine + H+ + Diphosphate | cytosol | 6.3.1.1, 6.3.5.4 | asnA or asnB | -
L-aspartase | L-Aspartate => Fumarate + Ammonium | cytosol | 4.3.1.1 | aspA | -